filtered-Reactions.tbl (DriesClose/Validation-PaRMMoSaHN): reductive TCA cycle II
Organism: an organism or community that the file does not name
8 reactions and 3 genes.

reaction | equation | compartment | EC | gene rule | PMID
rxn00973_c0: citrate hydroxymutase | Citrate <-> Isocitrate | cytosol | 4.2.1.3, 4.2.1.4 | EABAIN_03350 | -
rxn01388_c0: isocitrate hydro-lyase (cis-aconitate-forming) | Isocitrate <-> H2O + cis-Aconitate | cytosol | 4.2.1.3, 4.2.1.4 | EABAIN_03350 | -
rxn00974_c0: citrate hydro-lyase (cis-aconitate-forming) | Citrate <-> H2O + cis-Aconitate | cytosol | 4.2.1.3, 4.2.1.4 | EABAIN_03350 | -
rxn15280_c0: isocitrate hydro-lyase (cis-aconitate-forming) | D-threo-Isocitric acid <-> H2O + cis-Aconitate | cytosol | 4.2.1.3, 4.2.1.4 | EABAIN_03350 | -
rxn15281_c0: isocitrate hydro-lyase (cis-aconitate-forming) | D-erythro-Isocitric acid <-> H2O + cis-Aconitate | cytosol | 4.2.1.3, 4.2.1.4 | EABAIN_03350 | -
rxn11735_c0: rxn11735 | ATP + 2-Oxoglutarate + H2CO3 -> Phosphate + H+ + ADP + Oxalosuccinate | cytosol | 6.4.1.7 | EABAIN_03340 or EABAIN_04215 | -
rxn15171_c0: citrate hydroxymutase | Citrate <-> D-threo-Isocitric acid | cytosol | 4.2.1.3, 4.2.1.4 | EABAIN_03350 | -
rxn15172_c0: citrate hydroxymutase | Citrate <-> D-erythro-Isocitric acid | cytosol | 4.2.1.3, 4.2.1.4 | EABAIN_03350 | -

Genes: EABAIN_03350, EABAIN_03340, EABAIN_04215